Squalene and cholesterol synthesis in Lactobacillus salivarius CECT 5713
Subsystem of AGORA2 Lactobacillus salivarius CECT 5713, a genome-scale metabolic model of Lactobacillus salivarius CECT 5713, version 2.01. It holds 6 reactions and 12 genes.
Reactions are grouped by the subsystem they have in other AGORA2 strains.

- 2 proton + Hydroxymethylglutaryl-CoA + 2 Nicotinamide adenine dinucleotide - reduced -> Coenzyme A + (R)-mevalonate + 2 Nicotinamide adenine dinucleotide in the cytoplasm. Hydroxymethylglutaryl CoA reductase (ir) (EC 1.1.1.88), encoded by HN6_RS01260.
- ATP + (R)-mevalonate -> (R)-5-phosphonatomevalonate(3-) + ADP + proton in the cytoplasm. Mevalonate Kinase (ATP) Cytosol, encoded by HN6_RS03775 or WP_003706136.1 or HN6_RS07760 or WP_014568694.1.
- (R)-5-phosphonatomevalonate(3-) + ATP -> (R)-5-Diphosphomevalonate + ADP in the cytoplasm. Phosphomevalonate Kinase, Cytosol, encoded by WP_014568335.1 or HN6_RS03765.
- (R)-5-Diphosphomevalonate + ATP -> ADP + Carbon dioxide + Isopentenyl diphosphate + hydrogenphosphate in the cytoplasm. Diphosphomevalonate Decarboxylase, Cytosol, encoded by HN6_RS03770 or WP_014568336.1.
- Isopentenyl diphosphate <-> Dimethylallyl diphosphate in the cytoplasm. Isopentenyl-Diphosphate D-Isomerase (EC 5.3.3.2), encoded by HN6_RS03760.
- Coenzyme A + proton + Hydroxymethylglutaryl-CoA <-> Acetoacetyl-CoA + Acetyl-CoA + Water in the cytoplasm. Hydroxymethylglutaryl CoA synthase (EC 2.3.3.10), encoded by HN6_RS02960 or WP_014568265.1.

Genes: HN6_RS03770, WP_014568336.1, HN6_RS01260, HN6_RS02960, WP_014568265.1, HN6_RS03760, HN6_RS03775, WP_003706136.1, HN6_RS07760, WP_014568694.1, WP_014568335.1, HN6_RS03765